filtered-Reactions.tbl (DriesClose/Validation-PaRMMoSaHN): (5Z)-dodecenoate biosynthesis I
Organism: an organism or community that the file does not name
32 reactions and 4 genes.

1. Butyryl-[acyl-carrier protein]:malonyl-CoA C-acyltransferase(decarboxylating, oxoacyl- and enoyl-reducing), EC 2.3.1.86
   H+ + NADH + But-2-enoyl-[acyl-carrier protein] → NAD + Butyryl-ACP  (cytosol)
   Genes: OCPOBL_03320 or OCPOBL_08960
   KEGG R04429; MetaNetX MNXR108883

2. butyryl-[acyl-carrier protein]:malonyl-[acyl-carrier-protein] C-acyltransferase (decarboxylating), EC 2.3.1.179, 2.3.1.41
   H+ + Butyryl-ACP + Malonyl-acyl-carrierprotein- → CO2 + 3-Oxohexanoyl-[acp] + ACP  (cytosol)
   Genes: OCPOBL_03320 or OCPOBL_03330 or OCPOBL_08960 or OCPOBL_12785
   KEGG R04952; MetaNetX MNXR109245

3. Tetradecanoyl-[acyl-carrier protein]:malonyl-CoA C-acyltransferase(decarboxylating, oxoacyl- and enoyl-reducing), EC 2.3.1.86
   H+ + NADH + (2E)-Tetradecenoyl-[acp] → NAD + Myristoyl-ACP  (cytosol)
   Genes: OCPOBL_03320 or OCPOBL_08960
   KEGG R04966; MetaNetX MNXR109255

4. Tetradecanoyl-[acyl-carrier protein]:malonyl-[acyl-carrier-protein] C-acyltransferase (decarboxylating), EC 2.3.1.179, 2.3.1.41
   H+ + Myristoyl-ACP + Malonyl-acyl-carrierprotein- → CO2 + 3-oxohexadecanoyl-acp + ACP  (cytosol)
   Genes: OCPOBL_03320 or OCPOBL_03330 or OCPOBL_08960 or OCPOBL_12785
   KEGG R04968; MetaNetX MNXR109257

5. Dodecanoyl-[acyl-carrier protein]:malonyl-CoA C-acyltransferase(decarboxylating, oxoacyl- and enoyl-reducing), EC 2.3.1.86
   H+ + NADH + (2E)-Dodecenoyl-[acp] → NAD + Dodecanoyl-ACP  (cytosol)
   Genes: OCPOBL_03320 or OCPOBL_08960
   KEGG R04724; MetaNetX MNXR109080

6. dodecanoyl-[acyl-carrier-protein]:malonyl-[acyl-carrier-protein] C-acyltransferase (decarboxylating), EC 2.3.1.179, 2.3.1.41
   H+ + Dodecanoyl-ACP + Malonyl-acyl-carrierprotein- → CO2 + 3-oxotetradecanoyl-acp + ACP  (cytosol)
   Genes: OCPOBL_03320 or OCPOBL_03330 or OCPOBL_08960 or OCPOBL_12785
   KEGG R04726; MetaNetX MNXR109082

7. Octanoyl-[acyl-carrier protein]:malonyl-CoA C-acyltransferase(decarboxylating, oxoacyl- and enoyl-reducing), EC 2.3.1.86
   H+ + NADH + (2E)-Octenoyl-[acp] → NAD + Octanoyl-ACP  (cytosol)
   Genes: OCPOBL_03320 or OCPOBL_08960
   KEGG R04958; MetaNetX MNXR109249

8. Octanoyl-[acyl-carrier protein]:malonyl-[acyl-carrier-protein] C-acyltransferase (decarboxylating), EC 2.3.1.179, 2.3.1.41
   H+ + Octanoyl-ACP + Malonyl-acyl-carrierprotein- → CO2 + 3-oxodecanoyl-acp + ACP  (cytosol)
   Genes: OCPOBL_03320 or OCPOBL_03330 or OCPOBL_08960 or OCPOBL_12785
   KEGG R04960; MetaNetX MNXR109251

9. Hexanoyl-[acyl-carrier protein]:malonyl-CoA C-acyltransferase(decarboxylating, oxoacyl- and enoyl-reducing), EC 2.3.1.86
   H+ + NADH + (2E)-Hexenoyl-[acp] → NAD + Hexanoyl-ACP  (cytosol)
   Genes: OCPOBL_03320 or OCPOBL_08960
   KEGG R04955; MetaNetX MNXR109246

10. hexanoyl-[acyl-carrier protein]:malonyl-[acyl-carrier-protein] C-acyltransferase (decarboxylating), EC 2.3.1.179, 2.3.1.41
   H+ + Hexanoyl-ACP + Malonyl-acyl-carrierprotein- → CO2 + 3-oxooctanoyl-acp + ACP  (cytosol)
   Genes: OCPOBL_03320 or OCPOBL_03330 or OCPOBL_08960 or OCPOBL_12785
   KEGG R04957; MetaNetX MNXR109248

11. Decanoyl-[acyl-carrier protein]:malonyl-CoA C-acyltransferase(decarboxylating, oxoacyl- and enoyl-reducing), EC 2.3.1.86
   H+ + NADH + (2E)-Decenoyl-[acp] → NAD + Decanoyl-ACP  (cytosol)
   Genes: OCPOBL_03320 or OCPOBL_08960
   KEGG R04961; MetaNetX MNXR109252

12. Decanoyl-[acyl-carrier protein]:malonyl-[acyl-carrier-protein] C-acyltransferase (decarboxylating), EC 2.3.1.179, 2.3.1.41
   H+ + Decanoyl-ACP + Malonyl-acyl-carrierprotein- → CO2 + 3-oxododecanoyl-acp + ACP  (cytosol)
   Genes: OCPOBL_03320 or OCPOBL_03330 or OCPOBL_08960 or OCPOBL_12785
   KEGG R04963; MetaNetX MNXR109254

13. Hexadecanoyl-[acyl-carrier protein]:malonyl-CoA C-acyltransferase(decarboxylating, oxoacyl- and enoyl-reducing), EC 2.3.1.86
   H+ + NADH + (2E)-Hexadecenoyl-[acp] → NAD + hexadecanoyl-acp  (cytosol)
   Genes: OCPOBL_03320 or OCPOBL_08960
   KEGG R04969; MetaNetX MNXR109258

14. acyl-[acyl-carrier-protein]:NAD+ oxidoreductase, EC 1.3.1.9
   H+ + NADH + trans-2,3-Dehydroacyl-[acyl-carrier protein] → NAD + Acyl-[acyl-carrier protein]  (cytosol)
   KEGG R01403; MetaNetX MNXR106970

15. rxn07579, EC 1.3.1.9
   H+ + NADH + (2E)-Octadecenoyl-[acp] → NAD + Stearoyl-[acyl-carrier protein]  (cytosol)
   KEGG R07765; MetaNetX MNXR111353

16. 3-oxoacyl-[acyl-carrier-protein] synthase (n-C12:1), EC 2.3.1.179, 2.3.1.41
   H+ + Malonyl-acyl-carrierprotein- + cis-dec-3-enoyl-[acyl-carrier protein] → CO2 + ACP + 3-oxo-cis-dodec-5-enoyl-[acyl-carrier protein]  (cytosol)
   Genes: OCPOBL_03330

17. enoyl-[acyl-carrier-protein] reductase (NADH) (n-C12:1), EC 1.3.1.9
   H+ + NADH + trans-3-cis-5-dodecenoyl-[acyl-carrier protein] ⇌ NAD + cis-dodec-5-enoyl-[acyl-carrier protein]  (cytosol)

18. 3-oxoacyl-[acyl-carrier-protein] synthase (n-C14:1), EC 2.3.1.179, 2.3.1.41
   H+ + Malonyl-acyl-carrierprotein- + cis-dodec-5-enoyl-[acyl-carrier protein] → CO2 + ACP + 3-oxo-cis-myristol-7-eoyl-[acyl-carrier protein]  (cytosol)
   Genes: OCPOBL_03330

19. enoyl-[acyl-carrier-protein] reductase (NADH) (n-C14:1), EC 1.3.1.9
   H+ + NADH + trans-3-cis-7-myristoleoyl-[acyl-carrier protein] ⇌ NAD + Tetradecenoyl-ACP  (cytosol)

20. 3-oxoacyl-[acyl-carrier-protein] synthase (n-C16:1), EC 2.3.1.179, 2.3.1.41
   H+ + Malonyl-acyl-carrierprotein- + Tetradecenoyl-ACP → CO2 + ACP + 3-oxo-cis-palm-9-eoyl-[acyl-carrier protein]  (cytosol)
   Genes: OCPOBL_03330

21. trans hexadecenoyl-[acp] reductase, EC 1.3.1.9
   H+ + NADH + (2E)-Hexadecenoyl-[acp] → NAD + Palmitoyl-ACP  (cytosol)

22. 3-oxoacyl-[acyl-carrier-protein] synthase (n-C18:0), EC 2.3.1.179, 2.3.1.41
   H+ + Malonyl-acyl-carrierprotein- + Palmitoyl-ACP → CO2 + ACP + 3-Oxooctadecanoyl-[acyl-carrier protein]  (cytosol)
   Genes: OCPOBL_03330

23. enoyl-[acyl-carrier-protein] reductase (NADH) (n-C16:1), EC 1.3.1.9
   H+ + NADH + trans-3-cis-9-palmitoleoyl-[acyl-carrier protein] ⇌ NAD + Hexadecenoyl-ACP  (cytosol)

24. 3-oxoacyl-[acyl-carrier-protein] synthase (n-C18:1), EC 2.3.1.179, 2.3.1.41
   H+ + Malonyl-acyl-carrierprotein- + Hexadecenoyl-ACP → CO2 + ACP + 3-oxo-cis-vacc-11-enoyl-[acyl-carrier protein]  (cytosol)
   Genes: OCPOBL_03330

25. enoyl-[acyl-carrier-protein] reductase (NADH) (n-C18:1), EC 1.3.1.9
   H+ + NADH + trans-3-cis-11-vacceoyl-[acyl-carrier protein] ⇌ NAD + Octadecenoyl-ACP  (cytosol)

26. b-ketoacyl synthetase (Iso-C14:0), EC 2.3.1.179, 2.3.1.41
   12 H+ + 8 NADPH + 4 Malonyl-acyl-carrierprotein- + Iso-C6:0 ACP → 4 CO2 + 4 H2O + 8 NADP + 4 ACP + Iso-C14:0 ACP  (cytosol)
   Genes: OCPOBL_03330

27. b-ketoacyl synthetase (Iso-C15:0), EC 2.3.1.179, 2.3.1.41
   12 H+ + 8 NADPH + 4 Malonyl-acyl-carrierprotein- + Iso-C7:0 ACP → 4 CO2 + 4 H2O + 8 NADP + 4 ACP + iso-C15:0 ACP  (cytosol)
   Genes: OCPOBL_03330

28. b-ketoacyl synthetase (C15:0), EC 2.3.1.179, 2.3.1.41
   15 H+ + 10 NADPH + 5 Malonyl-acyl-carrierprotein- + Fatty Acid (n-C5:0 ACP) → 5 CO2 + 5 H2O + 10 NADP + 5 ACP + pentadecanoyl-ACP (n-C15:0ACP)  (cytosol)
   Genes: OCPOBL_03330

29. b-ketoacyl synthetase (Iso-C16:0), EC 2.3.1.179, 2.3.1.41
   15 H+ + 10 NADPH + 5 Malonyl-acyl-carrierprotein- + Iso-C6:0 ACP → 5 CO2 + 5 H2O + 10 NADP + 5 ACP + Iso-C16:0 ACP  (cytosol)
   Genes: OCPOBL_03330

30. b-ketoacyl synthetase (C17:0), EC 2.3.1.179, 2.3.1.41
   18 H+ + 12 NADPH + 6 Malonyl-acyl-carrierprotein- + Fatty Acid (n-C5:0 ACP) → 6 CO2 + 6 H2O + 12 NADP + 6 ACP + heptadecanoyl-ACP (n-C17:0ACP)  (cytosol)
   Genes: OCPOBL_03330

31. MALONYL-ACPDECARBOX-RXN, EC 2.3.1.179, 2.3.1.41
   H+ + Malonyl-acyl-carrierprotein- → CO2 + Acetyl-ACP  (cytosol)
   Genes: OCPOBL_03330

32. Acyl-[acyl-carrier-protein]:malonyl-[acyl-carrier-protein] C-acyltransferase (decarboxylating), EC 2.3.1.179, 2.3.1.41
   H+ + Malonyl-acyl-carrierprotein- + Acetyl-ACP → CO2 + Acetoacetyl-ACP + ACP  (cytosol)
   Genes: OCPOBL_03320 or OCPOBL_03330 or OCPOBL_08960 or OCPOBL_12785
   KEGG R04355; MetaNetX MNXR100912

Genes: OCPOBL_03320, OCPOBL_08960, OCPOBL_03330, OCPOBL_12785